One subsystem of AGORA2 Enterococcus faecalis 599951, a genome-scale metabolic model of Enterococcus faecalis 599951, version 2.01: 7 reactions and 6 genes.

reaction | equation | compartment | EC | gene rule | PMID
4-hydroxy-tetrahydrodipicolinate synthase | L-Aspartate 4-semialdehyde + Pyruvate <-> 4-hydroxy-tetrahydrodipicolinate + Water + proton | cytosol | - | 1169281.3.1649.peg | -
4-hydroxy-tetrahydrodipicolinate reductase | 4-hydroxy-tetrahydrodipicolinate + proton + Nicotinamide adenine dinucleotide - reduced <-> Water + Nicotinamide adenine dinucleotide + 2,3,4,5-Tetrahydrodipicolinate | cytosol | - | 1169281.3.1949.peg | -
L,L-diaminopimelate aminotransferase (irreversible) | L-glutamate + Water + proton + 2,3,4,5-Tetrahydrodipicolinate -> LL-2,6-Diaminoheptanedioate + 2-Oxoglutarate | cytosol | - | 1169281.3.1599.peg | -
diaminopimelate epimerase | LL-2,6-Diaminoheptanedioate <-> meso-2,6-Diaminoheptanedioate | cytosol | 5.1.1.7 | WM3_RS06375 | -
Acetyl-L,L-diaminopimelate aminotransferase | 2-Oxoglutarate + N6-Acetyl-LL-2,6-diaminoheptanedioate <-> N Acetyl L 2 amino 6 oxopimelate + L-glutamate | cytosol | 2.6.1.- | 1169281.3.1600.peg | -
N-acetyl-L,L-diaminopimelate deacetylase irreversible | Water + N6-Acetyl-LL-2,6-diaminoheptanedioate -> LL-2,6-Diaminoheptanedioate + Acetate | cytosol | - | 1169281.3.442_17.peg | -
lysine decarboxylase | proton + L-lysine -> 1,5-Diaminopentane + Carbon dioxide | cytosol | 4.1.1.18 | - | -

Genes: 1169281.3.1599.peg, 1169281.3.1949.peg, 1169281.3.1649.peg, 1169281.3.1600.peg, 1169281.3.442_17.peg, WM3_RS06375

Subsystem: Lysine metabolism